One subsystem of HBEC_with_HMPV_VBOF (MSBIDynamics/HMPV-Host-VBOF), a genome-scale metabolic model of Homo sapiens: 56 reactions and 75 genes.
The model file names no subsystems; reactions are grouped by the subsystem or pathway that their identifiers have in BiGG, VMH, KEGG or MetaCyc, so a group may be only a fragment of its pathway.

1. Adenylate kinase, EC 2.7.4.3
   AMP + ATP <-> 2 ADP  (cytosol)
   Genes: AK5 or AK1 or AK7 or AK5

2. Adentylate kinase (GTP), EC 2.7.4.10, 2.7.4.4
   AMP + GTP <-> ADP + GDP  (cytosol)
   Genes: AK5 or AK5

3. Adenylate cyclase, EC 4.6.1.1
   ATP -> CAMP + Diphosphate  (cytosol)
   Genes: ADCY8 or ADCY6 or ADCY6 or ADCY10 or ADCY5 or ADCY2 or ADCY7 or ADCY1 or ADCY3 or ADCY9 or ADCY4

4. 3',5'-cyclic-nucleotide phosphodiesterase, EC 3.1.4.53, 3.1.4.17
   CAMP + H2O -> AMP + H+  (cytosol)
   Genes: PDE4C or PDE1C or PDE4B or PDE3A or PDE3B or PDE8A or PDE1A or PDE8A or PDE3B or PDE8A or PDE2A or PDE7B or PDE8A or PDE11A or PDE10A or PDE8A or PDE7A or PDE4A or PDE7A or PDE8B or PDE4D or PDE1A or PDE1B

5. ADPribose diphosphatase, EC 3.6.1.13
   ADPribose + H2O -> AMP + 2 H+ + Alpha-D-Ribose 5-phosphate  (cytosol)
   Genes: NUDT5

6. Cytosine deaminase, EC 3.5.4.1
   Cytosine + H2O + H+ -> Ammonium + Uracil  (cytosol)

7. Deoxyuridine phosphorylase, EC 2.4.2.3, 2.4.2.1, 2.4.2.4, 2.4.2.2
   Deoxyuridine + Phosphate <-> 2-Deoxy-D-ribose 1-phosphate + Uracil  (cytosol)
   Genes: PNP or UPP2

8. Purine-nucleoside phosphorylase (Deoxyadenosine), EC 2.4.2.1
   Deoxyadenosine + Phosphate <-> 2-Deoxy-D-ribose 1-phosphate + Adenine  (cytosol)
   Genes: PNP

9. Purine-nucleoside phosphorylase (Deoxyguanosine), EC 2.4.2.1, 2.4.2.4
   Deoxyguanosine + Phosphate <-> 2-Deoxy-D-ribose 1-phosphate + Guanine  (cytosol)
   Genes: PNP

10. Purine-nucleoside phosphorylase (Deoxyinosine), EC 2.4.2.1, 2.4.2.4
   Deoxyinosine + Phosphate <-> 2-Deoxy-D-ribose 1-phosphate + Hypoxanthine  (cytosol)
   Genes: PNP

11. Thymidine phosphorylase, EC 2.4.2.4, 2.4.2.2
   Phosphate + Thymidine <-> 2-Deoxy-D-ribose 1-phosphate + Thymine  (cytosol)
   Genes: TYMP

12. Purine-nucleoside phosphorylase (Inosine), EC 2.4.2.15, 2.4.2.1
   Inosine + Phosphate <-> Hypoxanthine + Alpha-D-Ribose 1-phosphate  (cytosol)
   Genes: PNP

13. Purine-nucleoside phosphorylase (Adenosine), EC 2.4.2.1
   Adenosine + Phosphate <-> Adenine + Alpha-D-Ribose 1-phosphate  (cytosol)
   Genes: PNP

14. Adenine phosphoribosyltransferase, EC 2.4.2.8, 2.4.2.7
   Adenine + 5-Phospho-alpha-D-ribose 1-diphosphate -> AMP + Diphosphate  (cytosol)
   Genes: APRT

15. Purine-nucleoside phosphorylase (Guanosine), EC 2.4.2.15, 2.4.2.1
   Guanosine + Phosphate <-> Guanine + Alpha-D-Ribose 1-phosphate  (cytosol)
   Genes: PNP

16. Guanine deaminase, EC 3.5.4.3
   Guanine + H2O + H+ -> Ammonium + Xanthine  (cytosol)
   Genes: GDA

17. Purine-nucleoside phosphorylase (Xanthosine), EC 2.4.2.1, 2.4.2.-
   Phosphate + Xanthosine <-> Alpha-D-Ribose 1-phosphate + Xanthine  (cytosol)
   Genes: PNP

18. Pyrimidine-nucleoside phosphorylase (uracil), EC 2.4.2.3, 2.4.2.2
   Phosphate + Uridine <-> Alpha-D-Ribose 1-phosphate + Uracil  (cytosol)
   Genes: UPP1 or UPP1 or UPP2

19. Deoxyguanylate kinase (dGMP:ATP), EC 2.7.4.13, 2.7.4.12, 2.7.4.8
   ATP + DGMP <-> ADP + DGDP  (cytosol)
   Genes: GUK1

20. Nucleoside-diphosphate kinase (ATP:dGDP), EC 2.7.4.6
   ATP + DGDP <-> ADP + DGTP  (cytosol)
   Genes: NME7 or NME6 or (NME1 and NME2) or NME7 or NME3 or (NME2 and NME1)

21. Guanylate cyclase, EC 4.6.1.2, 4.6.1.1
   GTP -> 3',5'-Cyclic GMP + Diphosphate  (cytosol)
   Genes: GUCY2C or NPR2 or NPR1 or (GUCY1B2 and GUCY1A2) or GUCY2D or NPR2 or (GUCY1A1 and GUCY1B2) or GUCY2F or (GUCY1A1 and GUCY1B1) or (GUCY1B1 and GUCY1A2)

22. 3',5'-cyclic-nucleotide phosphodiesterase, EC 3.1.4.35, 3.1.4.17
   3',5'-Cyclic GMP + H2O -> GMP + H+  (cytosol)
   Genes: PDE9A or PDE1A or PDE9A or PDE11A or PDE9A or PDE9A or (PDE6A and PDE6B and PDE6H) or PDE5A or PDE6C or PDE9A or PDE9A or PDE3B or (PDE6G and PDE6D and PDE6A and PDE6B and PDE6C) or PDE1C or PDE5A or PDE10A or PDE9A or PDE3B or PDE9A or PDE5A or PDE9A or PDE9A or PDE9A or PDE1A or PDE9A or PDE9A or PDE9A or PDE2A or PDE9A or PDE9A or PDE9A or PDE1B or PDE3A

23. Guanylate kinase (GMP:ATP), EC 2.7.4.8
   ATP + GMP <-> ADP + GDP  (cytosol)
   Genes: GUK1

24. 5'-nucleotidase (GMP), EC 3.1.3.5
   GMP + H2O -> Guanosine + Phosphate  (cytosol)
   Genes: NT5C2

25. Nucleoside-diphosphate kinase (ATP:GDP), EC 2.7.4.6
   ATP + GDP <-> ADP + GTP  (cytosol)
   Genes: (NME1 and NME2) or (NME1 and NME2) or NME6 or NME7 or NME3 or NME7

26. Nucleoside-diphosphate kinase (ATP:UDP), EC 2.7.4.6
   ATP + UDP <-> ADP + UTP  (cytosol)
   Genes: (NME1 and NME2) or (NME1 and NME2) or NME3 or NME6 or NME7 or NME7

27. Nucleoside-diphosphate kinase (ATP:CDP), EC 2.7.4.6
   ATP + CDP <-> ADP + CTP  (cytosol)
   Genes: NME7 or (NME1 and NME2) or NME7 or NME3 or NME6 or (NME1 and NME2)

28. 5'-nucleotidase (dGMP), EC 3.1.3.5, 3.1.3.89
   DGMP + H2O -> Deoxyguanosine + Phosphate  (cytosol)
   Genes: NT5C2 or NT5C

29. 5'-nucleotidase (XMP), EC 3.1.3.5
   H2O + Xanthosine 5'-phosphate -> Phosphate + Xanthosine  (cytosol)
   Genes: NT5C2

30. 5'-nucleotidase (IMP), EC 3.1.3.5, 3.1.3.99
   H2O + IMP -> Inosine + Phosphate  (cytosol)
   Genes: NT5C1B or NT5C2 or NT5C1B

31. 5'-nucleotidase (dCMP), EC 3.1.3.5, 3.1.3.89
   DCMP + H2O -> Deoxycytidine + Phosphate  (cytosol)
   Genes: NT5C or NT5C1B or NT5C1B

32. Deoxycytidine deaminase, EC 3.5.4.5
   Deoxycytidine + H2O + H+ -> Deoxyuridine + Ammonium  (cytosol)
   Genes: AICDA or CDA

33. Deoxyuridine kinase (ATP:Deoxyuridine), EC 2.7.1.145, 2.7.1.21
   ATP + Deoxyuridine -> ADP + DUMP + H+  (cytosol)
   Genes: TK1 or TK2

34. 5'-nucleotidase (dUMP), EC 3.1.3.5, 3.1.3.89
   DUMP + H2O -> Deoxyuridine + Phosphate  (cytosol)
   Genes: NT5C

35. Thymidylate synthase, EC 2.1.1.45
   DUMP + 5,10-Methylenetetrahydrofolate -> 7,8-Dihydrofolate + DTMP  (cytosol)
   Genes: TYMS

36. DTMP kinase, EC 2.7.4.13, 2.7.4.12, 2.7.4.9
   ATP + DTMP <-> ADP + DTDP  (cytosol)
   Genes: DTYMK

37. Nucleoside-diphosphate kinase (ATP:dTDP), EC 2.7.4.6
   ATP + DTDP <-> ADP + DTTP  (cytosol)
   Genes: NME7 or NME6 or (NME1 and NME2) or NME3 or NME7 or (NME2 and NME1)

38. 5'-nucleotidase (dTMP), EC 3.1.3.35, 3.1.3.89, 3.1.3.5
   DTMP + H2O -> Phosphate + Thymidine  (cytosol)
   Genes: NT5C

39. Thymidine kinase (ATP:thymidine), EC 2.7.1.145, 2.7.1.21
   ATP + Thymidine -> ADP + DTMP + H+  (cytosol)
   Genes: TK2 or TK1

40. 5'-nucleotidase (CMP), EC 3.1.3.5, 3.1.3.91
   CMP + H2O -> Cytidine + Phosphate  (cytosol)
   Genes: NT5C3A

41. Cytidine deaminase, EC 3.5.4.5
   Cytidine + H2O + H+ -> Ammonium + Uridine  (cytosol)
   Genes: AICDA or CDA

42. Uridine kinase  ATPUridine, EC 2.7.1.48, 2.7.1.213
   ATP + Uridine -> ADP + H+ + UMP  (cytosol)
   Genes: UCK1 or UCK2

43. 5'-nucleotidase (UMP), EC 3.1.3.5
   H2O + UMP -> Phosphate + Uridine  (cytosol)
   Genes: NT5C3A

44. ATP:cytidine 5'-phosphotransferase, EC 2.7.1.48, 2.7.1.213
   ATP + Cytidine -> ADP + CMP + H+  (cytosol)
   Genes: UCK1 or UCK2

45. 5'-nucleotidase (dAMP), EC 3.1.3.5, 3.1.3.89
   DAMP + H2O -> Deoxyadenosine + Phosphate  (cytosol)
   Genes: NT5C2

46. Deoxyadenosine deaminase, EC 3.5.4.4
   Deoxyadenosine + H2O + H+ -> Deoxyinosine + Ammonium  (cytosol)
   Genes: ADA

47. 5'-nucleotidase (AMP), EC 3.1.3.5
   AMP + H2O -> Adenosine + Phosphate  (cytosol)
   Genes: NT5C1B or NT5C2 or NT5C1B

48. Adenosine deaminase, EC 3.5.4.4
   Adenosine + H2O + H+ -> Inosine + Ammonium  (cytosol)
   Genes: ADA

49. Adenosine kinase, EC 2.7.1.74, 2.7.1.20
   Adenosine + ATP -> ADP + AMP + H+  (cytosol)
   Genes: ADK or ADK

50. Ribonucleoside-diphosphate reductase (ADP), EC 1.17.4.1
   ADP + Reduced thioredoxin -> DADP + H2O + Oxidized thioredoxin  (cytosol)
   Genes: RRM1 and RRM2

51. Nucleoside-diphosphate kinase (ATP:dADP), EC 2.7.4.6
   ATP + DADP <-> ADP + DATP  (cytosol)
   Genes: NME6 or NME7 or (NME1 and NME2) or NME3 or NME7 or (NME2 and NME1)

52. Ribonucleoside-diphosphate reductase (GDP), EC 1.17.4.1
   GDP + Reduced thioredoxin -> DGDP + H2O + Oxidized thioredoxin  (cytosol)
   Genes: RRM1 and RRM2

53. Ribonucleoside-diphosphate reductase (CDP), EC 1.17.4.1
   CDP + Reduced thioredoxin -> DCDP + H2O + Oxidized thioredoxin  (cytosol)
   Genes: RRM1 and RRM2

54. Nucleoside-diphosphate kinase (ATP:dCDP), EC 2.7.4.6
   ATP + DCDP <-> ADP + DCTP  (cytosol)
   Genes: NME6 or NME7 or NME3 or (NME1 and NME2) or (NME1 and NME2) or NME7

55. Ribonucleoside-diphosphate reductase (UDP), EC 1.17.4.1
   Reduced thioredoxin + UDP -> DUDP + H2O + Oxidized thioredoxin  (cytosol)
   Genes: RRM1 and RRM2

56. Nucleoside-diphosphate kinase (ATP:dUDP), EC 2.7.4.6
   ATP + DUDP <-> ADP + DUTP  (cytosol)
   Genes: NME7 or NME6 or (NME2 and NME1) or NME7 or NME3 or (NME2 and NME1)

Genes: ADA, AK5, AK1, AK7, ADCY8, ADCY6, ADCY10, ADCY5, ADCY2, ADCY7, ADCY1, ADCY3, ADCY9, ADCY4, ADK, NUDT5, APRT, AICDA, CDA, UCK1, UCK2, GUK1, DTYMK, TK1, TK2, PNP, UPP2, GUCY2C, NPR2, NPR1, GUCY1B2, GUCY1A2, GUCY2D, GUCY1A1, GUCY2F, GUCY1B1, GDA, NME1, NME2, NME6, NME7, NME3, NT5C2, NT5C, NT5C1B, NT5C3A, PDE4C, PDE1C, PDE4B, PDE3A, PDE3B, PDE8A, PDE1A, PDE2A, PDE7B, PDE11A, PDE10A, PDE7A, PDE4A, PDE8B, PDE4D, PDE1B, PDE9A, PDE6A, PDE6B, PDE6H, PDE5A, PDE6C, PDE6G, PDE6D, UPP1, RRM1, RRM2, TYMP, TYMS

Subsystem: Nucleotide Salvage Pathway